2702.170 (emmamglass/Gardnerella_Pangenome): Amino sugar and nucleotide sugar metabolism
Organism: Gardnerella vaginalis
14 reactions and 13 genes.
The model file names no subsystems; reactions are grouped by the subsystem or pathway that their identifiers have in BiGG, VMH, KEGG or MetaCyc, so a group may be only a fragment of its pathway.
Gene identifiers with a prefix, such as pmai:CF386_11325, appear to be sequence matches in KEGG and can belong to other species.

1. Udp-4-Deoxy-4-Formamido-L-Arabinose:Undecaprenyl-Phosphate 4-Deoxy-4-Formamido-L-Arabinosyltransferase, EC 2.4.2.-, 2.7.8.30
   Undecaprenylphosphate + UDP-L-Ara4FN + H+ <=> Undecaprenyl phosphate alpha-L-Ara4FN + UDP  (cytosol)
   Genes: pmai:CF386_11325

2. chitobiose N-acetylglucosaminohydrolase, EC 3.2.1.52
   Chitobiose + H2O <=> 2 N-Acetyl-beta-D-glucosamine  (cytosol)
   Genes: gdj:Gdia_1396 or acel:acsn021_26320 or vig:BKP57_05100

3. [1,4-(N-Acetyl-beta-D-glucosaminyl)]n glycanohydrolase, EC 3.2.1.14
   H2O <=> N-Acetyl-D-glucosaminide  (cytosol)
   Genes: roc:HF520_08005

4. [1,4-(N-Acetyl-beta-D-glucosaminyl)]n glycanohydrolase, EC 3.2.1.14
   H2O => N-Acetyl-beta-D-glucosamine  (cytosol)
   Genes: roc:HF520_08005

5. UDP-N-acetylmuramate:NADP+ oxidoreductase, EC 1.1.1.158, 1.3.1.98
   NADP + UDP-MurNAc <=> UDP-N-acetylglucosamine enolpyruvate + NADPH + H+  (cytosol)
   Genes: gvh:HMPREF9231_0227

6. UDP-N-acetylmuramate:NADP+ oxidoreductase, EC 1.1.1.158, 1.3.1.98
   UDP-MurNAc + NAD <=> NADH + H+ + UDP-N-acetylglucosamine enolpyruvate  (cytosol)
   Genes: gvh:HMPREF9231_0227

7. N-Acetyl-D-glucosamine-6-phosphate amidohydrolase, EC 3.5.1.25
   N-Acetyl-D-glucosamine 6-phosphate + H2O <=> Acetate + D-Glucosamine phosphate  (cytosol)
   Genes: gvh:HMPREF9231_0061

8. Phosphoglucosamine Mutase, EC 5.4.2.10
   D-Glucosamine phosphate <=> D-Glucosamine1-phosphate  (cytosol)
   Genes: gvg:HMPREF0421_20430

9. Glucosamine-1-Phosphate N-Acetyltransferase, EC 2.3.1.157
   Acetyl-CoA + D-Glucosamine1-phosphate => CoA + H+ + N-Acetyl-D-glucosamine1-phosphate  (cytosol)
   Genes: gvh:HMPREF9231_0599

10. Udp-N-Acetylglucosamine Diphosphorylase, EC 2.7.7.23
   N-Acetyl-D-glucosamine1-phosphate + UTP <=> PPi + UDP-N-acetylglucosamine  (cytosol)
   Genes: gvh:HMPREF9231_0599

11. Phosphoenolpyruvate:Udp-N-Acetyl-D-Glucosamine 1-Carboxyvinyl-Transferase, EC 2.5.1.7
   UDP-N-acetylglucosamine + Phosphoenolpyruvate => UDP-N-acetylglucosamine enolpyruvate + Phosphate  (cytosol)
   Genes: gvh:HMPREF9231_1225

12. D-Glucosamine-6-Phosphate Aminohydrolase (Ketol Isomerizing), EC 3.5.99.6
   H2O + D-Glucosamine phosphate <=> NH3 + 6-O-phosphonato-beta-D-fructofuranose  (cytosol)
   Genes: gvh:HMPREF9231_0060

13. Glucosamine-Phosphate N-Acetyltransferase, EC 2.3.1.4
   Acetyl-CoA + D-Glucosamine phosphate => CoA + H+ + N-Acetyl-D-glucosamine 6-phosphate  (cytosol)
   Genes: taa:NMY3_00921

14. N-Acetyl-D-glucosamine 6-phosphate 2-epimerase, EC 5.1.3.9
   N-Acetyl-D-glucosamine 6-phosphate <=> N-Acetylmannosamine 6-phosphate  (cytosol)
   Genes: gvg:HMPREF0421_20175